Purine catabolism in Bacillus cereus VD107
Subsystem of AGORA2 Bacillus cereus VD107, a genome-scale metabolic model of Bacillus cereus VD107, version 2.01. It holds 16 reactions and 28 genes.

- 5-amino-1-(5-phospho-D-ribosyl)imidazole-4-carboxylate + proton → 5-amino-1-(5-phospho-D-ribosyl)imidazole + Carbon dioxide in the cytosol. 5aizc decarboxylase (EC 4.1.1.21), encoded by (IIM_RS22185 and IIM_RS22190) or IIM_RS22190 or IIM_RS22185.
- 5-Hydroxyisourate + Water ⇌ 5-Hydroxy-2-oxo-4-ureido-2,5-dihydro-1H-imidazole-5-carboxylate + proton in the cytosol. 5-Hydroxyisourate amidohydrolase, encoded by IIM_RS13890 or WP_002173140.1.
- Adenosine + Water → Adenine + D-ribose in the cytosol. adenosine hydrolase (EC 3.2.2.8), encoded by IIM_RS08740 or IIM_RS07550 or IIM_RS08330 or IIM_RS12255.
- 2-deoxyadenosine + hydrogenphosphate ⇌ 2-Deoxy-D-ribose 1-phosphate + Adenine in the cytosol. Purine-Nucleoside Phosphorylase (Deoxyadenosine) (EC 2.4.2.1), encoded by (IIM_RS18930 or IIM_RS03510 or IIM_RS14890) or (WP_002171111.1 or WP_002173316.1).
- Deoxyguanosine + hydrogenphosphate ⇌ 2-Deoxy-D-ribose 1-phosphate + Guanine in the cytosol. Purine-Nucleoside Phosphorylase (Deoxyguanosine) (EC 2.4.2.1, 2.4.2.4), encoded by (IIM_RS18930 or IIM_RS03510 or IIM_RS14890) or (WP_002171111.1 or WP_002173316.1).
- Deoxyinosine + hydrogenphosphate ⇌ 2-Deoxy-D-ribose 1-phosphate + Hypoxanthine in the cytosol. Purine-Nucleoside Phosphorylase (Deoxyinosine) (EC 2.4.2.1, 2.4.2.4), encoded by (IIM_RS03510 or IIM_RS14890 or IIM_RS18930) or (WP_002171111.1 or WP_002173316.1).
- Inosine + hydrogenphosphate ⇌ Hypoxanthine + alpha-D-Ribose 1-phosphate in the cytosol. Purine-Nucleoside Phosphorylase (Inosine) (EC 2.4.2.1, 2.4.2.15), encoded by (IIM_RS18930 or IIM_RS14890 or IIM_RS03510) or (WP_002173316.1 or WP_002171111.1) or WP_002173603.1.
- Nebularine + hydrogenphosphate ⇌ Purine + alpha-D-Ribose 1-phosphate in the cytosol. Purine nucleoside:orthophosphate ribosyltransferase, encoded by WP_002173316.1 or WP_002171111.1.
- Guanosine + hydrogenphosphate ⇌ Guanine + alpha-D-Ribose 1-phosphate in the cytosol. Purine-Nucleoside Phosphorylase (Guanosine) (EC 2.4.2.1, 2.4.2.15), encoded by (IIM_RS14890 or IIM_RS03510 or IIM_RS18930) or (WP_002171111.1 or WP_002173316.1) or WP_002173603.1.
- hydrogenphosphate + Urate-3-ribonucleoside ⇌ alpha-D-Ribose 1-phosphate + Urate in the cytosol. Urate-3-ribonucleoside:orthophosphate D-ribosyltransferase, encoded by WP_002173315.1 or IIM_RS14885 or WP_002171388.1 or IIM_RS04965.
- allantoate + Water ⇌ (-)-Ureidoglycolate + Urea in the cytosol. Allantoate amidinohydrolase (EC 3.5.3.4), encoded by WP_002172923.1.
- Water + Ureidoglycine ⇌ Ammonium + (-)-Ureidoglycolate in the cytosol. Ureidoglycine aminohydrolase (EC 3.5.3.26), encoded by WP_002172798.1 or WP_002172795.1.
- Water + IMP → Inosine + hydrogenphosphate in the cytosol. 5-Nucleotidase (IMP) (EC 3.1.3.5, 3.1.3.99), encoded by IIM_RS14960 or IIM_RS24980.
- 5-Ureido-4-imidazole carboxylate + Water + 2 proton ⇌ 4-Amino-5-imidazolecarboxylic acid + Carbon dioxide + Ammonium in the cytosol. 5-Ureido-4-imidazole carboxylate hydrolase, encoded by WP_002172795.1 or WP_002172798.1.
- 5-Phospho-alpha-D-ribose 1-diphosphate + Xanthine → Diphosphate + Xanthosine 5-phosphate in the cytosol. xanthine phosphoribosyltransferase (EC 2.4.2.22, 2.4.2.8), encoded by (IIM_RS18350 or IIM_RS21950) or (IIM_RS04035 or WP_002171210.1).
- Water + O2 + Xanthine → Hydrogen peroxide + Urate in the cytosol. Xanthine:Oxygen Oxidoreductase (EC 1.17.3.2), encoded by WP_002172883.1.